Amino Acid Metabolism in an organism or community that the file does not name
Subsystem of MYb535 (Mvgnu/glyclact), a genome-scale metabolic model of an organism or community that the file does not name. It holds 13 reactions and 3 genes.
The model file names no subsystems; reactions are grouped by the subsystem or pathway that their identifiers have in BiGG, VMH, KEGG or MetaCyc, so a group may be only a fragment of its pathway.

- (S)-2-Acetolactate + Thiamine diphosphate <-> Hydroxy ethyl Thiamin diphosphate + Pyruvate in the cytosol. Acetolactate synthase (EC 2.2.1.6), encoded by OHGILKNJ_01765.
- Gly asn L + H2O <-> L-Asparagine + Glycine in the cytosol. Aminopeptidase, encoded by OHGILKNJ_02257.
- Gly asp L + H2O <-> L-Aspartate + Glycine in the cytosol. Aminopeptidase, encoded by OHGILKNJ_02257.
- Ala L asp L + H2O <-> L-Alanine + L-Aspartate in the cytosol. Aminopeptidase, encoded by OHGILKNJ_02257.
- H2O + H+ + Met L ala L C8H16N2O3S <-> L-Alanine + L-Methionine in the cytosol. Aminopeptidase, encoded by OHGILKNJ_02257.
- Ala L glu L + H2O <-> L-Alanine + L-Glutamate in the cytosol. Aminopeptidase, encoded by OHGILKNJ_02257.
- Gly glu L + H2O <-> L-Glutamate + Glycine in the cytosol. Aminopeptidase, encoded by OHGILKNJ_02257.
- Gly pro L C7H12N2O3 + H2O -> Glycine + H+ + L-Proline in the cytosol. Aminopeptidase, encoded by OHGILKNJ_02257.
- H2O + Proline-histidine-glutamine tripeptide -> L-Glutamate + L-Histidine + L-Proline in the cytosol. Aminopeptidase, encoded by OHGILKNJ_02257.
- H2O + Serine-glutamine-glycine tripeptide -> L-Glutamate + Glycine + L-Serine in the cytosol. Aminopeptidase, encoded by OHGILKNJ_02257.
- Ornithine -> Ammonium + L-Proline in the cytosol. Ornithine cyclodeaminase, encoded by OHGILKNJ_00315.
- Glyceraldehyde 3-phosphate + L-Glutamine + D-Ribulose 5-phosphate -> L-Glutamate + 3 H2O + H+ + Phosphate + Pyridoxal 5'-phosphate in the cytosol. Pyridoxal-5-phosphate synthase, no gene assigned.
- H2O + L-Threonine O-3-phosphate <-> Phosphate + L-Threonine in the cytosol. Phospho-threonine phosphatase, no gene assigned.